One subsystem of P1_C6 (Mvgnu/glyclact), a genome-scale metabolic model of an organism or community that the file does not name: 4 reactions and 3 genes.
The model file names no subsystems; reactions are grouped by the subsystem or pathway that their identifiers have in BiGG, VMH, KEGG or MetaCyc, so a group may be only a fragment of its pathway.

- Acetyl-CoA + H2O + 2,3,4,5-Tetrahydrodipicolinate <-> CoA + N-Acetyl-L-2-amino-6-oxopimelate in the cytosol. L-2,3,4,5-tetrahydrodipicolinate N2-acetyltransferase (EC 2.3.1.-, 2.3.1.89), no gene assigned. Rhea 13085, 13086; KEGG R04364; MetaNetX MNXR95864.
- L-Glutamate + N-Acetyl-L-2-amino-6-oxopimelate <-> 2-Oxoglutarate + N6-Acetyl-LL-2,6-diaminoheptanedioate in the cytosol. E N-acetyl-L,L-diaminopimelate aminotransferase (EC 2.6.1.-), encoded by BHEGOBKO_01371. Rhea 25315, 25316; KEGG R04467; MetaNetX MNXR95434.
- Acetyl-CoA + 2-Oxoglutarate + H2O + 2 H+ <-> CoA + 2 Hydroxybutane 1 2 4 tricarboxylate C7H7O7 in the cytosol. AACT, encoded by BHEGOBKO_04428.
- H2O + N6-Acetyl-LL-2,6-diaminoheptanedioate <-> LL-2,6-Diaminoheptanedioate + Acetate in the cytosol. N-acetyl-L,L-diaminopimelate deacetylase (EC 3.5.1.47), encoded by BHEGOBKO_04088. Rhea 20405, 20406; KEGG R02733; MetaNetX MNXR97140.

Genes: BHEGOBKO_04428, BHEGOBKO_01371, BHEGOBKO_04088

Subsystem: Lysine biosynthesis